Exchange/demand reaction in Staphylococcus aureus subsp aureus TCH60
Subsystem of AGORA2 Staphylococcus aureus subsp aureus TCH60, a genome-scale metabolic model of Staphylococcus aureus subsp aureus TCH60, version 2.01. It holds 179 reactions and 111 genes.

1. Demand for ATP, Cytosolic
   ATP + H2O -> ADP + H+ + phosphate  (cytosol)

2. DNA replication
   -> DNA replication  (cytosol)
   Genes: HMPREF0772_RS10715 and HMPREF0772_RS09275 and unknown gene and HMPREF0772_RS08355 and HMPREF0772_RS08830 and HMPREF0772_RS08825 and HMPREF0772_RS07790 and HMPREF0772_RS09890 and HMPREF0772_RS02455 and HMPREF0772_RS09895 and HMPREF0772_RS02460 and unknown gene and (HMPREF0772_RS05760 or HMPREF0772_RS00750) and HMPREF0772_RS10515 and HMPREF0772_RS00265 and HMPREF0772_RS02440 and HMPREF0772_RS02435 and HMPREF0772_RS08475 and HMPREF0772_RS00315 and HMPREF0772_RS06505 and HMPREF0772_RS06510 and HMPREF0772_RS10600 and HMPREF0772_RS07885

3. Protein biosynthesis
   -> Protein biosynthesis  (cytosol)
   Genes: HMPREF0772_RS10580 and HMPREF0772_RS05010 and HMPREF0772_RS13915 and HMPREF0772_RS11100 and HMPREF0772_RS08135 and HMPREF0772_RS06530 and HMPREF0772_RS10695 and HMPREF0772_RS00755 and HMPREF0772_RS13890 and HMPREF0772_RS05035 and HMPREF0772_RS06525 and HMPREF0772_RS05085 and HMPREF0772_RS13885 and HMPREF0772_RS04960 and HMPREF0772_RS04970 and HMPREF0772_RS05080 and HMPREF0772_RS04995 and unknown gene and HMPREF0772_RS13925 and HMPREF0772_RS13965 and HMPREF0772_RS09365 and HMPREF0772_RS05025 and HMPREF0772_RS08410 and (HMPREF0772_RS09995 or HMPREF0772_RS08530 or HMPREF0772_RS14950) and HMPREF0772_RS08000 and HMPREF0772_RS07915 and HMPREF0772_RS07645 and (HMPREF0772_RS00080 or HMPREF0772_RS00085) and HMPREF0772_RS13975 and HMPREF0772_RS07910 and HMPREF0772_RS11105 and HMPREF0772_RS05060 and HMPREF0772_RS10480 and HMPREF0772_RS07700 and HMPREF0772_RS13565 and HMPREF0772_RS07480 and HMPREF0772_RS00230 and HMPREF0772_RS08195 and HMPREF0772_RS05050 and HMPREF0772_RS11875 and HMPREF0772_RS08360 and HMPREF0772_RS10565 and HMPREF0772_RS04985 and HMPREF0772_RS05635 and HMPREF0772_RS11160 and HMPREF0772_RS05130 and HMPREF0772_RS04980 and HMPREF0772_RS10390 and HMPREF0772_RS10810 and HMPREF0772_RS02420 and HMPREF0772_RS05040 and HMPREF0772_RS08060 and HMPREF0772_RS05045 and HMPREF0772_RS05000 and HMPREF0772_RS07895 and HMPREF0772_RS00745 and HMPREF0772_RS00125 and HMPREF0772_RS04975 and HMPREF0772_RS05015 and (HMPREF0772_RS05030 or HMPREF0772_RS09990) and HMPREF0772_RS06535 and HMPREF0772_RS02465 and HMPREF0772_RS10655 and HMPREF0772_RS05020 and HMPREF0772_RS13920 and HMPREF0772_RS05090 and HMPREF0772_RS05125 and HMPREF0772_RS08050 and HMPREF0772_RS05005 and HMPREF0772_RS02390 and HMPREF0772_RS08130 and unknown genes and HMPREF0772_RS05055 and HMPREF0772_RS05100 and HMPREF0772_RS04965 and HMPREF0772_RS04990

4. RNA transcription
   -> RNA transcription  (cytosol)
   Genes: HMPREF0772_RS02360 and HMPREF0772_RS13900 and HMPREF0772_RS02470 and HMPREF0772_RS13905 and HMPREF0772_RS08480 and HMPREF0772_RS10425 and unknown gene and HMPREF0772_RS05095 and HMPREF0772_RS02365 and HMPREF0772_RS10570 and HMPREF0772_RS09350 and unknown gene and HMPREF0772_RS10605

Boundary reactions, cytosol, leaves the system: 4-Hydroxy-benzyl alcohol; 5-deoxyribose; 5-Methylthio-D-ribose; S-Adenosyl-4-methylthio-2-oxobutanoate; Hydroquinone; Sodium; Biotin; 5-Deoxyadenosine; teichuronic acid (GlcA + GalNac, 45 repeating unit).

Boundary reactions, cytosol, both ways: 4,5-dihydroxy-2,3-pentanedione; Produced biomass; Peptidoglycan polymer (n-1 subunits); Sulfur.

Boundary reactions, extracellular space, both ways: 2-Oxobutanoate; 4-Amino-5-hydroxymethyl-2-methylpyrimidine; 5-Aminosalicylic Acid (Mesalamine); Acetate; N-Acetyl-5-Aminosalicylic Acid; Acetaldehyde; N-acetyl-D-glucosamine; N-Acetylisoniazid; N-acetylneuraminate; (R)-Acetoin; Adenine; Adenosine; Adenosylcobalamin; 2-Oxoglutarate; D-alanine; L-alanine; L-alanyl-L-aspartate; L-alanyl-L-glutamine; L-alanyl-L-glutamate; L-alanylglycine; L-alanyl-L-histidine; L-alanyl-L-leucine; L-alanyl-L-threonine; L-arabinose; Arbutin; L-arginine; Arsenobetaine; arsenite; arsenate; L-aspartate; Biotin; benzoate; Benzamide; calcium(2+); Cob(I)alamin; Cadmium; L-cysteinylglycine; Choline; Choline sulfate; Citrate; Chloride; Carbon dioxide; Co2+; L-Carnitine; crotonobetaine; Cu2+; L-cysteine; Cytidine; 2-deoxyadenosine; Deoxycytidine; Gemcitabine; 2,2-Difluorodeoxyuridine; Deoxyguanosine; Diacetyl; Deoxyinosine; 2-deoxy-D-ribose; Deoxyuridine; Ethanol; formaldehyde; Fe2+; Fe3+; Ferrichrome; Formate; D-Fructose; L-Fucose 1-phosphate; D-Glucose 6-phosphate; D-Galactose; galactitol; D-Glucosamine; gamma-butyrobetaine; D-glucose; D-gluconate; L-glutamine; L-glutamate; Glycine; Glycyl-L-asparagine; Glycyl-L-aspartate; glycine betaine; Glycerol; Glycerol 3-phosphate; Gly-Cys; Glycyl-L-glutamine; Glycyl-L-glutamate; Glycylleucine; Glycyl-L-methionine; Glycylphenylalanine; Glycylproline; Glycyl-L-tyrosine; proton; Water; Hydrogen sulfide; Hg2+; L-histidine; L-isoleucine; Inosine; Isoniazid; potassium; D-lactate; L-lactate; Lactose; L-leucine; L-lysine; L-malate; Maltose; Maltohexaose; maltotriose; D-Mannose; D-Mannose 6-phosphate; methanol; D-Methionine; L-methionine; L-methionyl-L-alanine; L-methionine-R-sulfoxide; L-Methionine Sulfoxide; magnesium; Mn2+; D-Mannitol; Menaquinone 7; Menaquinone 8; Nitrous oxide; Sodium; Nicotinate; Nicotinamide; Ammonium; nickel; Nitric oxide; Nitrite; Nitrate; O2; Ornithine; Lead; Protoheme; hydrogenphosphate; Pimelate; (R)-Pantothenate; Diphosphate; L-proline; Putrescine; R406; R788 (Fostamatinib); D-ribose; Riboflavin; Salicin; D-glucitol; D-serine; L-serine; Siroheme; sulfate; Spermidine; Succinate.

Boundary reactions, extracellular space, both ways: Sucrose; Thiamin; Thymidine; trimethylamine; Trimethylamine N-oxide; Trehalose; uracil; Urea; Uridine; L-valine; Xanthine; Zinc.